Novobiocin biosynthesis in Methylomonas methanica (strain MC09)
Subsystem of Path2Models BMID000000141724, a genome-scale metabolic model of Methylomonas methanica (strain MC09). It holds 2 reactions and 5 genes.
The model assigns no subsystems; reactions are grouped by the KEGG pathway of their KEGG reaction, so a group may be only a fragment of its pathway. Arrows are two-way because the pipeline did not curate directions.

1. L-tyrosine:2-oxoglutarate aminotransferase, EC 2.6.1.1, 2.6.1.5, 2.6.1.57, 2.6.1.9
   2-oxoglutarate + L-tyrosine zwitterion ⇌ 3-(4-hydroxyphenyl)pyruvate + L-glutamate  (intracellular)
   Genes: Metme_2593 or Metme_0677 or Metme_1879 or MetaCyc_GH4A_2124_MONOMER
   KEGG R00734

2. Prephenate:NAD+ oxidoreductase(decarboxylating), EC 1.3.1.12, 1.3.1.43, 1.3.1.52
   prephenate + NAD(+) ⇌ NADH(2-) + CO(2) + 3-(4-hydroxyphenyl)pyruvate  (intracellular)
   Genes: MetaCyc_GH4A_1903_MONOMER
   KEGG R01728